Alternate Carbon Metabolism in Mycoplasma mobile 163K
Subsystem of KBase model GCF_000008365.1, a genome-scale metabolic model of Mycoplasma mobile 163K. It holds 6 reactions and 1 gene.
The model file names no subsystems; reactions are grouped by the subsystem or pathway that their identifiers have in BiGG, VMH, KEGG or MetaCyc, so a group may be only a fragment of its pathway.

1. Maltodextrin glucosidase (maltoheptaose) (rxn08936_c0)
   H2O + Maltoheptaose <=> D-Glucose + Maltohexaose  (cytosol)
   Genes: MMOB_RS02160

2. Maltodextrin glucosidase (maltopentaose) (rxn08934_c0)
   H2O + Maltopentaose <=> D-Glucose + Maltotetraose  (cytosol)
   Genes: MMOB_RS02160

3. Maltodextrin glucosidase (maltohexaose) (rxn08935_c0)
   H2O + Maltohexaose <=> D-Glucose + Maltopentaose  (cytosol)
   Genes: MMOB_RS02160

4. Maltodextrin glucosidase (maltotetraose) (rxn08933_c0)
   H2O + Maltotetraose <=> D-Glucose + Amylotriose  (cytosol)
   Genes: MMOB_RS02160

5. UDP-N-acetyl-D-glucosamine pyrophosphohydrolase (periplasm) (rxn09341_c0), EC 3.6.1.45
   2 H+ + UMP + N-Acetyl-D-glucosamine1-phosphate => H2O + UDP-N-acetylglucosamine  (cytosol)

6. allantoate amidohydrolase (rxn08114_c0), EC 3.5.3.9
   CO2 + 2 NH3 + Ureidoglycolate => 2 H2O + 2 H+ + Allantoate  (cytosol)